sphingosine and sphingosine-1-phosphate metabolism in an organism or community that the file does not name
Subsystem of agita_genomic (mishakula-group/Dechloromonas_agitata_GSM), a genome-scale metabolic model of an organism or community that the file does not name. It holds 63 reactions and 11 genes.

1. Butanoate:CoA ligase (AMP-forming) (rxn00873_c0), EC 6.2.1.3
   ATP-c0 + CoA-c0 + Butyrate => PPi-c0 + H+-c0 + AMP-c0 + Butyryl-CoA-c0  (cytosol)
   Genes: NZ_KI912532_1_2278586_2280244 or NZ_KI912532_1_615450_613840

2. fatty-acid--CoA ligase (Iso-C16:1) (rxn10019_c0), EC 6.2.1.3
   ATP-c0 + CoA-c0 + Fatty acid (Iso-C16-c0 <=> PPi-c0 + H+-c0 + AMP-c0 + Iso-C16:1 CoA  (cytosol)
   Genes: NZ_KI912532_1_2278586_2280244 or NZ_KI912532_1_615450_613840

3. fatty-acid--CoA ligase (anteiso-C17:1) (rxn10020_c0), EC 6.2.1.3
   ATP-c0 + CoA-c0 + Fatty acid (Anteiso-C17-c0 <=> PPi-c0 + H+-c0 + AMP-c0 + Anteiso-C17:1 CoA  (cytosol)
   Genes: NZ_KI912532_1_2278586_2280244 or NZ_KI912532_1_615450_613840

4. fatty-acid--CoA ligase (Iso-C17:1) (rxn10021_c0), EC 6.2.1.3
   ATP-c0 + CoA-c0 + Fatty acid (Iso-C17-c0 <=> PPi-c0 + H+-c0 + AMP-c0 + Iso-C17:1 CoA  (cytosol)
   Genes: NZ_KI912532_1_2278586_2280244 or NZ_KI912532_1_615450_613840

5. 2,5-dioxopentanoate:NADP+ 5-oxidoreductase (rxn00196_c0), EC 1.2.1.26
   H2O-c0 + NADP-c0 + 2,5-Dioxopentanoate <=> 2 H+-c0 + 2-Oxoglutarate-c0 + NADPH-c0  (cytosol)
   Genes: NZ_KI912532_1_1338042_1336603 or NZ_KI912532_1_1972421_1970919

6. 3-aminopropanal:NAD+ oxidoreductase (ALDD22x), EC 1.2.1.5
   2 H+-c0 + NADH-c0 + beta-Alanine-c0 <=> H2O-c0 + NAD-c0 + 3-Aminopropanal-c0  (cytosol)
   Genes: NZ_KI912532_1_1338042_1336603 or NZ_KI912532_1_1972421_1970919

7. Acetaldehyde:NAD+ oxidoreductase (ALDD2x), EC 1.2.1.5
   H2O-c0 + NAD-c0 + Acetaldehyde-c0 => 2 H+-c0 + NADH-c0 + Acetate-c0  (cytosol)
   Genes: NZ_KI912532_1_1338042_1336603 or NZ_KI912532_1_1972421_1970919

8. hexadecanoyl-CoA:NADP+ trans-2-oxidoreductase (ACOAR7m), EC 1.3.1.8
   H+-c0 + NADPH-c0 + (2E)-Hexadecenoyl-CoA-c0 => NADP-c0 + Palmitoyl-CoA-c0  (cytosol)
   Genes: NZ_KI912532_1_786535_787662

9. 4-Aminobutyraldehyde:NAD+ oxidoreductase (4ABUTD), EC 1.2.1.3, 1.1.1.70
   H2O-c0 + NADP-c0 + 4-Aminobutanal-c0 => 2 H+-c0 + NADPH-c0 + GABA-c0  (cytosol)
   Genes: NZ_KI912532_1_1338042_1336603 or NZ_KI912532_1_1972421_1970919

10. hexadecanal:NADP+ delta2-oxidoreductase (rxn01782_c0), EC 1.3.1.27
   H+-c0 + NADPH-c0 + 2-trans-Hexadecenal => NADP-c0 + Hexadecanal-c0  (cytosol)
   Genes: NZ_KI912532_1_1468066_1466795 or NZ_KI912532_1_1665462_1664143 or NZ_KI912532_1_1786284_1785157 or NZ_KI912532_1_2619698_2621275 or NZ_KI912532_1_2706064_2707467 or NZ_KI912532_1_49887_51632

11. 2-Propyn-1-al:NAD+ oxidoreductase (rxn02106_c0), EC 1.2.1.3, 1.1.1.70
   H2O-c0 + NAD-c0 + 2-Propyn-1-al <=> 2 H+-c0 + NADH-c0 + Propynoate  (cytosol)
   Genes: NZ_KI912532_1_1338042_1336603 or NZ_KI912532_1_1972421_1970919

12. 4-Trimethylammoniobutanal:NAD+ 1-oxidoreductase (rxn02350_c0), EC 1.2.1.47
   H2O-c0 + NAD-c0 + 4-Trimethylammoniobutanal <=> 2 H+-c0 + NADH-c0 + gamma-butyrobetaine-c0  (cytosol)
   Genes: NZ_KI912532_1_1338042_1336603 or NZ_KI912532_1_1972421_1970919

13. 3,4-Dihydroxyphenylacetaldehyde:NAD+ oxidoreductase (34DHALDD), EC 1.2.1.29
   H2O-c0 + NAD-c0 + Protocatechuatealdehyde-c0 <=> 2 H+-c0 + NADH-c0 + Homoprotocatechuate-c0  (cytosol)
   Genes: NZ_KI912532_1_1338042_1336603 or NZ_KI912532_1_1972421_1970919

14. trans-Oct-2-enoyl-CoA reductase (ACOAR3m), EC 1.3.1.8
   H+-c0 + NADPH-c0 + (2E)-Octenoyl-CoA-c0 => NADP-c0 + Octanoyl-CoA-c0  (cytosol)
   Genes: NZ_KI912532_1_786535_787662

15. trans-Dodec-2-enoyl-CoA reductase (ACOAR5m), EC 1.3.1.8
   H+-c0 + NADPH-c0 + (2E)-Dodecenoyl-CoA-c0 => NADP-c0 + Lauroyl-CoA-c0  (cytosol)
   Genes: NZ_KI912532_1_786535_787662

16. (S)-Methylmalonate semialdehyde:NAD+ oxidoreductase (rxn02729_c0), EC 1.2.1.3, 1.1.1.70
   H2O-c0 + NAD-c0 + 3-Oxo-2-methylpropanoate-c0 <=> 2 H+-c0 + NADH-c0 + Methylmalonate-c0  (cytosol)
   Genes: NZ_KI912532_1_1338042_1336603 or NZ_KI912532_1_1972421_1970919

17. trans-Tetradec-2-enoyl-CoA reductase (ACOAR6m), EC 1.3.1.8
   H+-c0 + NADPH-c0 + (2E)-Tetradecenoyl-CoA-c0 => NADP-c0 + Myristoyl-CoA-c0  (cytosol)
   Genes: NZ_KI912532_1_786535_787662

18. Imidazole acetaldehyde:NAD+ oxidoreductase (ALDD20x_1), EC 1.2.1.3, 1.1.1.70
   H2O-c0 + NAD-c0 + Imidazole acetaldehyde-c0 <=> 2 H+-c0 + NADH-c0 + 4-Imidazoleacetate-c0  (cytosol)
   Genes: NZ_KI912532_1_1338042_1336603 or NZ_KI912532_1_1972421_1970919

19. 3alpha,7alpha-Dihydroxy-5beta-cholestan-26-al:NAD+ oxidoreductase (rxn03106_c0), EC 1.2.1.3, 1.1.1.70
   H2O-c0 + NAD-c0 + 3alpha,7alpha-Dihydroxy-5beta-cholestan-26-al <=> 2 H+-c0 + NADH-c0 + 3alpha,7alpha-Dihydroxy-5beta-cholestanate  (cytosol)
   Genes: NZ_KI912532_1_1338042_1336603 or NZ_KI912532_1_1972421_1970919

20. trans-Dec-2-enoyl-CoA reductase (rxn03252_c0), EC 1.3.1.8
   H+-c0 + NADPH-c0 + (2E)-Decenoyl-CoA-c0 => NADP-c0 + Decanoyl-CoA-c0  (cytosol)
   Genes: NZ_KI912532_1_786535_787662

21. 3,4-Dihydroxymandelaldehyde:NAD+ oxidoreductase (rxn03335_c0), EC 1.2.1.5
   H2O-c0 + NAD-c0 + 3,4-Dihydroxymandelaldehyde-c0 <=> 2 H+-c0 + NADH-c0 + Dihydroxymandelic acid  (cytosol)
   Genes: NZ_KI912532_1_1338042_1336603 or NZ_KI912532_1_1972421_1970919

22. 3-Methoxy-4-hydroxyphenylglycolaldehyde:NAD+ oxidoreductase (rxn03343_c0), EC 1.2.1.5
   H2O-c0 + NAD-c0 + 3-Methoxy-4-hydroxyphenylglycolaldehyde <=> 2 H+-c0 + NADH-c0 + Vanillylmandelic acid  (cytosol)
   Genes: NZ_KI912532_1_1338042_1336603 or NZ_KI912532_1_1972421_1970919

23. 5-Hydroxyindoleacetaldehyde:NAD+ oxidoreductase (rxn03354_c0), EC 1.2.1.3, 1.1.1.70
   H2O-c0 + NAD-c0 + 5-Hydroxyindoleacetaldehyde-c0 <=> 2 H+-c0 + NADH-c0 + 5-Hydroxyindoleacetate  (cytosol)
   Genes: NZ_KI912532_1_1338042_1336603 or NZ_KI912532_1_1972421_1970919

24. N4-Acetylaminobutanal:NAD+ oxidoreductase (NABTNO), EC 1.2.1.3, 1.1.1.70
   H2O-c0 + NAD-c0 + N4-Acetylaminobutanal-c0 <=> 2 H+-c0 + NADH-c0 + 4-Acetamidobutanoate-c0  (cytosol)
   Genes: NZ_KI912532_1_1338042_1336603 or NZ_KI912532_1_1972421_1970919

25. Chloroacetaldehyde:NAD+ oxidoreductase (rxn03598_c0), EC 1.2.1.3, 1.1.1.70
   H2O-c0 + NAD-c0 + 2-Chloroethanal <=> 2 H+-c0 + NADH-c0 + Chloroacetic acid  (cytosol)
   Genes: NZ_KI912532_1_1338042_1336603 or NZ_KI912532_1_1972421_1970919

26. Aldehyde:NAD+ oxidoreductase (rxn04234_c0), EC 1.2.1.3, 1.1.1.70
   H2O-c0 + NAD-c0 + Perillaldehyde <=> 2 H+-c0 + NADH-c0 + Perillic acid  (cytosol)
   Genes: NZ_KI912532_1_1338042_1336603 or NZ_KI912532_1_1972421_1970919

27. trans-Hex-2-enoyl-CoA reductase (rxn04793_c0), EC 1.3.1.8
   H+-c0 + NADPH-c0 + (2E)-Hexenoyl-CoA-c0 => NADP-c0 + Hexanoyl-CoA  (cytosol)
   Genes: NZ_KI912532_1_786535_787662

28. 1-octanal dehydrogenase (NAD+) (ALDD8), EC 1.2.1.3, 1.1.1.70
   H2O-c0 + NAD-c0 + octanal-c0 <=> 2 H+-c0 + NADH-c0 + octanoate-c0  (cytosol)
   Genes: NZ_KI912532_1_1338042_1336603 or NZ_KI912532_1_1972421_1970919

29. fatty aldehyde dehydrogenase (rxn19124_c0), EC 1.2.1.3, 1.1.1.70
   H2O-c0 + NAD-c0 + 1-Octanal <=> 2 H+-c0 + NADH-c0 + octanoate-c0  (cytosol)
   Genes: NZ_KI912532_1_1338042_1336603 or NZ_KI912532_1_1972421_1970919

30. 3-Butyn-1-al:NAD+ oxidoreductase (rxn33160_c0), EC 1.2.1.3, 1.1.1.70
   H2O-c0 + NAD-c0 + 3-Butyn-1-al <=> 2 H+-c0 + NADH-c0 + 3-Butynoate  (cytosol)
   Genes: NZ_KI912532_1_1338042_1336603 or NZ_KI912532_1_1972421_1970919

31. octanoyl-CoA ligase (FACOAL80), EC 6.2.1.3
   ATP-c0 + CoA-c0 + octanoate-c0 => PPi-c0 + H+-c0 + AMP-c0 + Octanoyl-CoA-c0  (cytosol)
   Genes: NZ_KI912532_1_2278586_2280244 or NZ_KI912532_1_615450_613840

32. D-Glyceraldehyde:NAD+ oxidoreductase (GLYALDDr), EC 1.2.1.3, 1.1.1.70
   H2O-c0 + NAD-c0 + D-Glyceraldehyde-c0 => 2 H+-c0 + NADH-c0 + Glycerate-c0  (cytosol)
   Genes: NZ_KI912532_1_1338042_1336603 or NZ_KI912532_1_1972421_1970919

33. 4-aminobutanal:NAD+ 1-oxidoreductase (ABUTD), EC 1.2.1.3, 1.1.1.70
   H2O-c0 + NAD-c0 + 4-Aminobutanal-c0 => 2 H+-c0 + NADH-c0 + GABA-c0  (cytosol)
   Genes: NZ_KI912532_1_1338042_1336603 or NZ_KI912532_1_1972421_1970919

34. Indole-3-acetaldehyde:NAD+ oxidoreductase (ALDD20x), EC 1.2.1.3, 1.1.1.70
   H2O-c0 + NAD-c0 + Indoleacetaldehyde-c0 => 2 H+-c0 + NADH-c0 + Indoleacetate-c0  (cytosol)
   Genes: NZ_KI912532_1_1338042_1336603 or NZ_KI912532_1_1972421_1970919 Closed in the default model.

35. D-Glucuronolactone:NAD+ oxidoreductase (ALDD32), EC 1.2.1.3, 1.1.1.70
   2 H2O-c0 + NAD-c0 + Glucurone-c0 => 3 H+-c0 + NADH-c0 + D-Glucarate-c0  (cytosol)
   Genes: NZ_KI912532_1_1338042_1336603 or NZ_KI912532_1_1972421_1970919

36. Palmitate:CoA ligase (AMP-forming) (FACOAL160), EC 6.2.1.3
   ATP-c0 + CoA-c0 + Palmitate-c0 => PPi-c0 + H+-c0 + AMP-c0 + Palmitoyl-CoA-c0  (cytosol)
   Genes: NZ_KI912532_1_2278586_2280244 or NZ_KI912532_1_615450_613840

37. FACOAL140(ISO) (rxn05247_c0), EC 6.2.1.3
   ATP-c0 + CoA-c0 + fa1 => PPi-c0 + AMP-c0 + fa1coa  (cytosol)
   Genes: NZ_KI912532_1_2278586_2280244 or NZ_KI912532_1_615450_613840

38. FACOAL150(anteiso) (rxn05248_c0), EC 6.2.1.3
   ATP-c0 + CoA-c0 + fa4 => PPi-c0 + AMP-c0 + fa4coa  (cytosol)
   Genes: NZ_KI912532_1_2278586_2280244 or NZ_KI912532_1_615450_613840

39. FACOAL150(ISO) (rxn05249_c0), EC 6.2.1.3
   ATP-c0 + CoA-c0 + fa3 => PPi-c0 + AMP-c0 + fa3coa  (cytosol)
   Genes: NZ_KI912532_1_2278586_2280244 or NZ_KI912532_1_615450_613840

40. FACOAL160(ISO) (rxn05250_c0), EC 6.2.1.3
   ATP-c0 + CoA-c0 + fa6 => PPi-c0 + AMP-c0 + fa6coa  (cytosol)
   Genes: NZ_KI912532_1_2278586_2280244 or NZ_KI912532_1_615450_613840

41. FACOAL170(anteiso) (rxn05251_c0), EC 6.2.1.3
   ATP-c0 + CoA-c0 + fa12 => PPi-c0 + AMP-c0 + fa12coa  (cytosol)
   Genes: NZ_KI912532_1_2278586_2280244 or NZ_KI912532_1_615450_613840

42. FACOAL170(ISO) (rxn05252_c0), EC 6.2.1.3
   ATP-c0 + CoA-c0 + fa11 => PPi-c0 + AMP-c0 + fa11coa  (cytosol)
   Genes: NZ_KI912532_1_2278586_2280244 or NZ_KI912532_1_615450_613840

43. acyl-coenzyme A ligase (rxn05736_c0), EC 6.2.1.3
   ATP-c0 + CoA-c0 + Myristic acid => PPi-c0 + H+-c0 + AMP-c0 + Myristoyl-CoA-c0  (cytosol)
   Genes: NZ_KI912532_1_2278586_2280244 or NZ_KI912532_1_615450_613840

44. fatty-acid-CoA ligase (decanoate transport via vectoral Co-A coupling) (rxn08448_c0), EC 6.2.1.3
   ATP-c0 [cytosol] + CoA-c0 [cytosol] + H+-e0 [extracellular] + Decanoate [extracellular] => PPi-c0 [cytosol] + 2 H+-c0 [cytosol] + AMP-c0 [cytosol] + Decanoyl-CoA-c0 [cytosol]
   Genes: NZ_KI912532_1_2278586_2280244 or NZ_KI912532_1_615450_613840

45. fatty-acid-CoA ligase (dodecanoate transport via vectoral Co-A coupling) (rxn08449_c0), EC 6.2.1.3
   ATP-c0 [cytosol] + CoA-c0 [cytosol] + H+-e0 [extracellular] + ddca [extracellular] => PPi-c0 [cytosol] + 2 H+-c0 [cytosol] + AMP-c0 [cytosol] + Lauroyl-CoA-c0 [cytosol]
   Genes: NZ_KI912532_1_2278586_2280244 or NZ_KI912532_1_615450_613840

46. fatty-acid-CoA ligase (tetradecanoate transport via vectoral Co-A coupling) (rxn08450_c0), EC 6.2.1.3
   ATP-c0 [cytosol] + CoA-c0 [cytosol] + H+-e0 [extracellular] + Myristic acid [extracellular] => PPi-c0 [cytosol] + 2 H+-c0 [cytosol] + AMP-c0 [cytosol] + Myristoyl-CoA-c0 [cytosol]
   Genes: NZ_KI912532_1_2278586_2280244 or NZ_KI912532_1_615450_613840

47. fatty-acid-CoA ligase (tetradecenoate transport via vectoral Co-A coupling) (rxn08451_c0), EC 6.2.1.3
   ATP-c0 [cytosol] + CoA-c0 [cytosol] + H+-e0 [extracellular] + tetradecenoate [extracellular] => PPi-c0 [cytosol] + H+-c0 [cytosol] + AMP-c0 [cytosol] + Tetradecenoyl-CoA [cytosol]
   Genes: NZ_KI912532_1_2278586_2280244 or NZ_KI912532_1_615450_613840

48. fatty-acid-CoA ligase (hexadecanoate transport via vectoral Co-A coupling) (rxn08452_c0), EC 6.2.1.3
   ATP-c0 [cytosol] + CoA-c0 [cytosol] + H+-e0 [extracellular] + Palmitate-e0 [extracellular] => PPi-c0 [cytosol] + 2 H+-c0 [cytosol] + AMP-c0 [cytosol] + Palmitoyl-CoA-c0 [cytosol]
   Genes: NZ_KI912532_1_2278586_2280244 or NZ_KI912532_1_615450_613840

49. fatty-acid-CoA ligase (hexadecenoate transport via vectoral Co-A coupling) (rxn08453_c0), EC 6.2.1.3
   ATP-c0 [cytosol] + CoA-c0 [cytosol] + H+-e0 [extracellular] + hexadecenoate [extracellular] => PPi-c0 [cytosol] + H+-c0 [cytosol] + AMP-c0 [cytosol] + Hexadecenoyl-CoA [cytosol]
   Genes: NZ_KI912532_1_2278586_2280244 or NZ_KI912532_1_615450_613840

50. fatty-acid-CoA ligase (octadecanoate transport via vectoral Co-A coupling) (rxn08454_c0), EC 6.2.1.3
   ATP-c0 [cytosol] + CoA-c0 [cytosol] + H+-e0 [extracellular] + ocdca-e0 [extracellular] => PPi-c0 [cytosol] + 2 H+-c0 [cytosol] + AMP-c0 [cytosol] + strcoa-c0 [cytosol]
   Genes: NZ_KI912532_1_2278586_2280244 or NZ_KI912532_1_615450_613840

51. fatty-acid-CoA ligase (octadecenoate transport via vectoral Co-A coupling) (rxn08455_c0), EC 6.2.1.3
   ATP-c0 [cytosol] + CoA-c0 [cytosol] + H+-e0 [extracellular] + octadecenoate [extracellular] => PPi-c0 [cytosol] + H+-c0 [cytosol] + AMP-c0 [cytosol] + Octadecenoyl-CoA [cytosol]
   Genes: NZ_KI912532_1_2278586_2280244 or NZ_KI912532_1_615450_613840

52. fatty-acid-CoA ligase (hexanoate transport via vectoral Co-A coupling) (rxn08456_c0), EC 6.2.1.3
   ATP-c0 [cytosol] + CoA-c0 [cytosol] + H+-e0 [extracellular] + Hexanoate-e0 [extracellular] => PPi-c0 [cytosol] + 2 H+-c0 [cytosol] + AMP-c0 [cytosol] + Hexanoyl-CoA [cytosol]
   Genes: NZ_KI912532_1_2278586_2280244 or NZ_KI912532_1_615450_613840

53. fatty-acid-CoA ligase (octanoate transport via vectoral Co-A coupling) (rxn08457_c0), EC 6.2.1.3
   ATP-c0 [cytosol] + CoA-c0 [cytosol] + H+-e0 [extracellular] + octanoate-e0 [extracellular] => PPi-c0 [cytosol] + 2 H+-c0 [cytosol] + AMP-c0 [cytosol] + Octanoyl-CoA-c0 [cytosol]
   Genes: NZ_KI912532_1_2278586_2280244 or NZ_KI912532_1_615450_613840

54. fatty-acid--CoA ligase (octadecynoate) (rxn09447_c0), EC 6.2.1.3
   ATP-c0 + CoA-c0 + octadecynoate => PPi-c0 + AMP-c0 + Octadecynoyl-CoA  (cytosol)
   Genes: NZ_KI912532_1_2278586_2280244 or NZ_KI912532_1_615450_613840

55. acyl-coenzyme A ligase (FACOAL180), EC 6.2.1.3
   ATP-c0 + CoA-c0 + ocdca-c0 => PPi-c0 + H+-c0 + AMP-c0 + strcoa-c0  (cytosol)
   Genes: NZ_KI912532_1_2278586_2280244 or NZ_KI912532_1_615450_613840

56. acyl-coenzyme A ligase (rxn09452_c0), EC 6.2.1.3
   ATP-c0 + CoA-c0 + ddca => PPi-c0 + H+-c0 + AMP-c0 + Lauroyl-CoA-c0  (cytosol)
   Genes: NZ_KI912532_1_2278586_2280244 or NZ_KI912532_1_615450_613840

57. fatty-acid--CoA ligase (decanoate), peroxisomal (rxn09453_c0), EC 6.2.1.3
   ATP-c0 + CoA-c0 + Decanoate => PPi-c0 + H+-c0 + AMP-c0 + Decanoyl-CoA-c0  (cytosol)
   Genes: NZ_KI912532_1_2278586_2280244 or NZ_KI912532_1_615450_613840

58. fatty-acid--CoA ligase (Iso-C14:0) (rxn10404_c0), EC 6.2.1.3
   ATP-c0 + CoA-c0 + fa1 => PPi-c0 + AMP-c0 + Iso-C14:0 CoA  (cytosol)
   Genes: NZ_KI912532_1_2278586_2280244 or NZ_KI912532_1_615450_613840

59. fatty-acid--CoA ligase (anteiso-C15:0) (rxn10405_c0), EC 6.2.1.3
   ATP-c0 + CoA-c0 + fa4 => PPi-c0 + AMP-c0 + Anteiso-C15:0 CoA  (cytosol)
   Genes: NZ_KI912532_1_2278586_2280244 or NZ_KI912532_1_615450_613840

60. fatty-acid--CoA ligase (Iso-C15:0) (rxn10406_c0), EC 6.2.1.3
   ATP-c0 + CoA-c0 + fa3 => PPi-c0 + AMP-c0 + Iso-C15:0 CoA  (cytosol)
   Genes: NZ_KI912532_1_2278586_2280244 or NZ_KI912532_1_615450_613840

61. fatty-acid--CoA ligase (Iso-C16:0) (rxn10407_c0), EC 6.2.1.3
   ATP-c0 + CoA-c0 + fa6 => PPi-c0 + AMP-c0 + Iso-C16:0 CoA  (cytosol)
   Genes: NZ_KI912532_1_2278586_2280244 or NZ_KI912532_1_615450_613840

62. fatty-acid--CoA ligase (Iso-C17:0) (rxn10409_c0), EC 6.2.1.3
   ATP-c0 + CoA-c0 + fa11 => PPi-c0 + AMP-c0 + Iso-C17:0 CoA  (cytosol)
   Genes: NZ_KI912532_1_2278586_2280244 or NZ_KI912532_1_615450_613840

63. acyl coa transferase (c18:1(c9)) (rxn12282_c0), EC 6.2.1.3
   ATP-c0 + CoA-c0 + Oleate-c0 => PPi-c0 + H+-c0 + AMP-c0 + cis-octadec-9-enoyl-coa  (cytosol)
   Genes: NZ_KI912532_1_2278586_2280244 or NZ_KI912532_1_615450_613840

Genes: NZ_KI912532_1_1338042_1336603, NZ_KI912532_1_1972421_1970919, NZ_KI912532_1_2278586_2280244, NZ_KI912532_1_615450_613840, NZ_KI912532_1_786535_787662, NZ_KI912532_1_1468066_1466795, NZ_KI912532_1_1665462_1664143, NZ_KI912532_1_1786284_1785157, NZ_KI912532_1_2619698_2621275, NZ_KI912532_1_2706064_2707467, NZ_KI912532_1_49887_51632